Phenylalanine, tyrosine and tryptophan biosynthesis in Desulfomicrobium baculatum DSM 4028
Subsystem of 525897.5 (emmamglass/ProbioticsAndWomensHealth), a genome-scale metabolic model of Desulfomicrobium baculatum DSM 4028. It holds 19 reactions and 29 genes.
The model file names no subsystems; reactions are grouped by the subsystem or pathway that their identifiers have in BiGG, VMH, KEGG or MetaCyc, so a group may be only a fragment of its pathway.
Gene identifiers with a prefix, such as dba:Dbac_2809, appear to be sequence matches in KEGG and can belong to other species.

1. L-Arogenate hydro-lyase (decarboxylating) (rxn19253_c), EC 4.2.1.51, 4.2.1.91
   Pretyrosine + H+ => H2O + CO2 + L-Phenylalanine  (cytosol)
   Genes: dba:Dbac_2809 or otm:OSB_26110 or pub:SAR11_1068 or svc:STVA_04140 or bfm:BP422_23775 or exm:U719_06275

2. Dahpsyn-Rxn.N (rxn38069_c), EC 2.5.1.54, 4.1.2.15
   D-Erythrose4-phosphate + H2O + Phosphoenolpyruvate => DAHP + Phosphate  (cytosol)
   Genes: paeu:BN889_07171

3. 3-Dehydroquinate-Synthase-Rxn.D (rxn32559_c), EC 4.2.3.4
   DAHP => Phosphate + 5-Dehydroquinate  (cytosol)

4. 3-DEHYDROQUINATE-DEHYDRATASE-RXN (rxn30580_c), EC 4.2.1.10
   5-Dehydroquinate <=> H2O + 3-Dehydroshikimate  (cytosol)
   Genes: dba:Dbac_2481

5. Shikimate 5-Dehydrogenase (rxn27110_c), EC 1.1.1.25, 1.1.1.282
   Shikimate + NADP <=> 3-Dehydroshikimate + NADPH + H+  (cytosol)
   Genes: dba:Dbac_2724

6. ATP:shikimate 3-phosphotransferase (rxn38710_c), EC 2.7.1.71
   ATP + Shikimate <=> ADP + H+ + 3-phosphoshikimate  (cytosol)
   Genes: dba:Dbac_1377 or dba:Dbac_0517

7. 3-Phosphoshikimate 1-Carboxyvinyltransferase (rxn33166_c), EC 2.5.1.19
   3-phosphoshikimate + Phosphoenolpyruvate => 5-O--1-Carboxyvinyl-3-phosphoshikimate + Phosphate  (cytosol)
   Genes: emg:BBD33_02220 or dba:Dbac_2810 or dsa:Desal_0227

8. Chorismate Synthase (rxn32460_c), EC 4.2.3.5
   5-O--1-Carboxyvinyl-3-phosphoshikimate => Phosphate + Chorismate  (cytosol)
   Genes: dba:Dbac_2877

9. Chorismate Mutase (rxn33299_c), EC 5.4.99.5
   Chorismate => Prephenate  (cytosol)
   Genes: ppt:PPS_4894 or dba:Dbac_2809

10. Prephenate Dehydratase (rxn33346_c), EC 4.2.1.51, 4.2.1.91
   H+ + Prephenate => H2O + CO2 + Phenylpyruvate  (cytosol)
   Genes: dba:Dbac_2809 or otm:OSB_26110 or pub:SAR11_1068 or svc:STVA_04140 or bfm:BP422_23775 or exm:U719_06275

11. Prephenate Dehydrogenase (rxn33078_c), EC 1.3.1.12
   NAD + Prephenate => NADH + CO2 + p-hydroxyphenylpyruvate  (cytosol)
   Genes: dba:Dbac_2811

12. ANS (rxn38043_c), EC 4.1.3.27
   L-Glutamine + Chorismate => Pyruvate + L-Glutamate + H+ + Anthranilate  (cytosol)
   Genes: dba:Dbac_2812 or dba:Dbac_2813

13. ANPRT (rxn38274_c), EC 2.4.2.18
   Anthranilate + PRPP => PPi + H+ + N-5-phosphoribosyl-anthranilate  (cytosol)
   Genes: dba:Dbac_2814 or aat:D11S_1373

14. Pra Isomerase (rxn28082_c), EC 5.3.1.24
   N-5-phosphoribosyl-anthranilate <=> 1-(2-carboxyphenylamino)-1-deoxyribulose 5-phosphate  (cytosol)
   Genes: dba:Dbac_3336 or dba:Dbac_2816

15. 1-(2-Carboxyphenylamino)-1-deoxy-D-ribulose-5-phosphate (rxn33706_c), EC 4.1.1.48
   H+ + 1-(2-carboxyphenylamino)-1-deoxyribulose 5-phosphate => H2O + CO2 + Indoleglycerol phosphate  (cytosol)
   Genes: dba:Dbac_2815 or dey:HYN24_12705

16. (1S,2R)-1-C-(Indol-3-Yl)Glycerol 3-Phosphate D-Glyceraldehyde-3-Phosphate-Lyase (rxn33281_c), EC 4.1.2.8, 4.2.1.20
   Indoleglycerol phosphate <=> indol + Glyceraldehyde3-phosphate  (cytosol)
   Genes: dba:Dbac_2818 or dba:Dbac_2817 or dba:Dbac_0961

17. L-Serine hydro-lyase (adding indoleglycerol-phosphate) (rxn30979_c), EC 4.2.1.122, 4.2.1.20
   L-Serine + indol => L-Tryptophan + H2O  (cytosol)
   Genes: dba:Dbac_2818 or dba:Dbac_2817 or dba:Dbac_0961

18. Chorismate Pyruvate-Lyase (Amino-Accepting; Anthranilate-Forming) (rxn32242_c), EC 4.1.3.27
   NH3 + Chorismate => H2O + Pyruvate + H+ + Anthranilate  (cytosol)
   Genes: dba:Dbac_2812 or dba:Dbac_2813

19. 2-amino-3,7-dideoxy-D-threo-hept-6-ulosonate dehydrogenase (cyclyzing) (rxn15749_c), EC 1.4.1.-, 1.4.1.24
   2-Amino-3,7-dideoxy-D-threo-hept-6-ulosonic acid + H2O + NAD => NADH + NH3 + H+ + 5-Dehydroquinate  (cytosol)
   Genes: dba:Dbac_2808